Pathway: Propanoate metabolism - Micromonospora sp. SH-82
KEGG pathway micn00640
Organism: Micromonospora sp. SH-82 (Prokaryotes > Bacteria > Actinomycetota > Micromonospora)
Genes are placed on KEGG's reference pathway by orthology. The organism may not use every step.
Only part of this genome's gene assignments is listed here.
Class: Metabolism > Carbohydrate metabolism

## Reactions
  Propanoyl-CoA <=> Propionyladenylate. Propionyladenylate + CoA <=> AMP + Propanoyl-CoA (R00926, EC 6.2.1.1). Catalysed by acetyl-CoA synthetase: acs (WHN02_06755).
  Propionyladenylate <=> Propanoate. ATP + Propanoate <=> Diphosphate + Propionyladenylate (R01354, EC 6.2.1.1). Catalysed by acetyl-CoA synthetase: acs.
  Propanoyl phosphate <=> Propanoyl-CoA. Propanoyl-CoA + Orthophosphate <=> Propanoyl phosphate + CoA (R00921, EC 2.3.1.8). Catalysed by phosphate acetyltransferase: pta (WHN02_00455).
  Thiamin diphosphate + 2-Oxobutanoate => 2-(alpha-Hydroxypropyl)thiamine diphosphate. 2-Oxobutanoate + Thiamin diphosphate <=> 2-(alpha-Hydroxypropyl)thiamine diphosphate + CO2 (R10996, EC 1.2.4.4). Catalysed by 2-oxoisovalerate dehydrogenase E1 component subunit alpha: pdhA (WHN02_05395), pdhA (WHN02_18195); 2-oxoisovalerate dehydrogenase E1 component subunit beta: WHN02_05390.
  2-(alpha-Hydroxypropyl)thiamine diphosphate + Enzyme N6-(lipoyl)lysine <=> Enzyme N6-(S-propyldihydrolipoyl)lysine + Thiamin diphosphate (R10997, EC 1.2.4.4). Catalysed by 2-oxoisovalerate dehydrogenase E1 component subunit alpha: pdhA; 2-oxoisovalerate dehydrogenase E1 component subunit beta: WHN02_05390.
  Enzyme N6-(dihydrolipoyl)lysine => Enzyme N6-(lipoyl)lysine. Enzyme N6-(dihydrolipoyl)lysine + NAD+ <=> Enzyme N6-(lipoyl)lysine + NADH + H+ (R07618, EC 1.8.1.4). Catalysed by dihydrolipoyl dehydrogenase: lpdA (WHN02_24875).
  Succinate <=> Succinyl-CoA. ATP + Succinate + CoA <=> ADP + Orthophosphate + Succinyl-CoA (R00405, EC 6.2.1.5). Catalysed by succinyl-CoA synthetase alpha subunit: sucD (WHN02_01065); succinyl-CoA synthetase beta subunit: sucC (WHN02_01070).
